Pathway: beta-Alanine metabolism - Chryseobacterium sp. 6424
KEGG pathway chrz00410
Organism: Chryseobacterium sp. 6424 (Prokaryotes > Bacteria > Bacteroidota > Chryseobacterium)
Genes are placed on KEGG's reference pathway by orthology. The organism may not use every step.
Class: Metabolism > Metabolism of other amino acids

## Reactions
* beta-Alanine => Pantothenate. ATP + (R)-Pantoate + beta-Alanine <=> AMP + Diphosphate + Pantothenate (R02473, EC 6.3.2.1). Catalysed by pantoate--beta-alanine ligase: CO230_03235.
* L-Aspartate => beta-Alanine. L-Aspartate <=> beta-Alanine + CO2 (R00489, EC 4.1.1.11). Catalysed by aspartate 1-decarboxylase: CO230_07940.
* 3-Aminopropanal => beta-Alanine. 3-Aminopropanal + NAD+ + H2O <=> beta-Alanine + NADH + H+ (R00904, EC 1.2.1.3). Catalysed by aldehyde dehydrogenase (NAD+): CO230_07190.
* 4-Aminobutyraldehyde => 4-Aminobutanoate. 4-Aminobutyraldehyde + NAD+ + H2O <=> 4-Aminobutanoate + NADH + H+ (R02549, EC 1.2.1.3). Catalysed by aldehyde dehydrogenase (NAD+): CO230_07190.
